2026.10 (emmamglass/ProbioticsAndWomensHealth): Cysteine and methionine metabolism
Organism: Thermoactinomyces vulgaris
37 reactions and 53 genes.
The model file names no subsystems; reactions are grouped by the subsystem or pathway that their identifiers have in BiGG, VMH, KEGG or MetaCyc, so a group may be only a fragment of its pathway.
Identifiers like mpy:Mpsy_0121 are KEGG genes, often of other species, which seem to stand in for this genome's matching genes.

1. Homoserine O-Succinyltransferase, EC 2.3.1.46
   Succinyl-CoA + L-Homoserine → O-Succinyl-L-homoserine + CoA  (cytosol)
   Genes: mpy:Mpsy_0121 or tvu:AB849_000725

2. METBALT-RXN, EC 2.5.1.48, 4.3.1.-
   H2O + O-Succinyl-L-homoserine → NH3 + Succinate + H+ + 2-Oxobutyrate  (cytosol)
   Genes: tvu:AB849_008645

3. O-Succinylhomoserine (Thiol)-Lyase, EC 2.5.1.48, 4.2.99.9
   L-Cysteine + O-Succinyl-L-homoserine → Succinate + H+ + (2R)-2-azaniumyl-4-{[(2R)-2-azaniumyl-2-carboxylatoethyl]sulfanyl}butanoate  (cytosol)
   Genes: tvu:AB849_008645

4. Beta-cystathionase, EC 4.4.1.8
   (2R)-2-azaniumyl-4-{[(2R)-2-azaniumyl-2-carboxylatoethyl]sulfanyl}butanoate + H2O → NH3 + Pyruvate + Homocysteine  (cytosol)
   Genes: tvu:AB849_008650 or tta:Theth_1508

5. L-Cystine L-Cysteine-Lyase (Deaminating), EC 4.4.1.1, 4.4.1.8
   L-Cystine + H2O ⇌ Thiocysteine + NH3 + Pyruvate  (cytosol)
   Genes: tvu:AB849_002175 or tvu:AB849_008650 or tta:Theth_1508

6. ADENOSYLHOMOCYSTEINASE-RXN, EC 3.3.1.1
   H2O + S-Adenosyl-homocysteine ⇌ Homocysteine + Adenosine  (cytosol)
   Genes: tvu:AB849_009445 or osp:Odosp_1429

7. 5-Methyltetrahydrofolate:L-homocysteine S-methyltransferase, EC 2.1.1.13
   Homocysteine + 5-Methyltetrahydrofolate ⇌ L-Methionine + Tetrahydrofolate  (cytosol)
   Genes: daa:AKL17_2636 or tvu:AB849_006345

8. 2-keto-4-methylthiobutyrate transamination, EC 2.6.1.5, 2.6.1.57
   4-methylthio 2-oxobutyrate + L-Glutamate ⇌ 2-Oxoglutarate + L-Methionine  (cytosol)
   Genes: mdv:C5Q96_00430 or tvu:AB849_008570

9. L-Cysteate:2-oxoglutarate aminotransferase, EC 2.6.1.1
   L-Cysteate + 2-Oxoglutarate ⇌ 3-Sulfopyruvate + L-Glutamate  (cytosol)
   Genes: tvu:AB849_011600

10. 3-Sulfino-L-Alanine:2-Oxoglutarate Aminotransferase, EC 2.6.1.1
   3-Sulfinoalanine + 2-Oxoglutarate ⇌ 3-Sulfinopyruvate + L-Glutamate  (cytosol)
   Genes: tvu:AB849_011600

11. CGT, EC 2.6.1.1, 2.6.1.3
   L-Glutamate + Mercaptopyruvate ⇌ 2-Oxoglutarate + L-Cysteine  (cytosol)
   Genes: tvu:AB849_011600

12. L-Cysteine Hydrogen-Sulfide-Lyase (Deaminating; Pyruvate-Forming), EC 4.1.99.1, 4.4.1.1, 4.4.1.28
   H2O + L-Cysteine → NH3 + Pyruvate + H+ + H2S  (cytosol)
   Genes: tvu:AB849_002175 or tvu:AB849_008650 or tta:Theth_1508

13. Cysteine Synthase, EC 2.5.1.47, 2.5.1.65
   H2S + O-Acetyl-L-serine → Acetate + L-Cysteine  (cytosol)
   Genes: tvu:AB849_004235 or cle:Clole_4171 or toc:Toce_0711 or tvu:AB849_009370

14. O-Acetyl-L-Homoserine Succinate-Lyase (Adding Cysteine), EC 2.5.1.48
   L-Cysteine + O-Acetyl-L-homoserine → Acetate + H+ + Cystathionine  (cytosol)
   Genes: tvu:AB849_008645

15. O-Acetyl-L-Homoserine:Hydrogen Sulfide S-(3-Amino-3-Carboxypropyl)Transferase, EC 2.5.1.49, 4.2.99.10
   H2S + O-Acetyl-L-homoserine → Acetate + Homocysteine  (cytosol)
   Genes: tvu:AB849_002020 or tro:trd_A0827

16. (R)-2-hydroxyacid:NAD+ oxidoreductase, EC 1.1.1.272, 1.1.1.337
   (2R)-3-Sulfolactate + NAD ⇌ NADH + H+ + 3-Sulfopyruvate  (cytosol)
   Genes: tvu:AB849_001185

17. Methionine Adenosyltransferase, EC 2.5.1.6
   H2O + ATP + L-Methionine → Phosphate + PPi + S-Adenosyl-L-methionine + H+  (cytosol)
   Genes: tvu:AB849_005600

18. DNA (cytosine-5-)-methyltransferase, EC 2.1.1.37
   DNA cytosine + S-Adenosyl-L-methionine ⇌ DNA 5-methylcytosine + S-Adenosyl-homocysteine + H+  (cytosol)
   Genes: asoc:CB4_02417 or lys:LBYS11_18640 or ank:AnaeK_3948 or ere:EUBREC_0628 or amij:EQM06_00700 or plh:VT85_23895 or kpul:GXN76_01690 or bcx:BCA_1903

19. S-Adenosyl-L-homocysteine homocysteinylribohydrolase, EC 3.2.2.9
   H2O + S-Adenosyl-homocysteine ⇌ S-Ribosylhomocysteine + Adenine  (cytosol)
   Genes: ale:AV939_11720 or bmq:BMQ_3842 or tvu:AB849_007690 or bagr:BA6348_10110

20. 5'-methylthioadenosine nucleosidase, EC 3.2.2.16, 3.2.2.9
   H2O + 5-Methylthioadenosine ⇌ 5-Methylthio-D-ribose + Adenine  (cytosol)
   Genes: ale:AV939_11720 or bmq:BMQ_3842 or tvu:AB849_007690 or bagr:BA6348_10110

21. S-Methyl-5'-Thioadenosine:Phosphate S-Methyl-5-Thio-Alpha-D-Ribosyl-Transferase, EC 2.4.2.28
   methylthioribose-1-phosphate + Adenine → Phosphate + 5-Methylthioadenosine  (cytosol)
   Genes: thef:E1B22_09150

22. Putrescine Aminopropyltransferase, EC 2.5.1.16
   S-Adenosylmethioninamine + Putrescine ⇌ 5-Methylthioadenosine + Spermidine + H+  (cytosol)
   Genes: tvu:AB849_005085 or tvu:AB849_000245

23. S-Adenosylmethioninamine:Spermidine 3-Aminopropyltransferase, EC 2.5.1.16, 2.5.1.22
   Spermine + H+ + 5-Methylthioadenosine ⇌ Spermidine + S-Adenosylmethioninamine  (cytosol)
   Genes: tvu:AB849_005085 or tvu:AB849_000245

24. ATP:S5-methyl-5-thio-D-ribose 1-phosphotransferase, EC 2.7.1.100
   ATP + 5-Methylthio-D-ribose → methylthioribose-1-phosphate + ADP + H+  (cytosol)
   Genes: tvu:AB849_002695

25. 5-Methylthio-5-deoxy-D-ribose-1-phosphate ketol-isomerase, EC 5.3.1.23
   methylthioribose-1-phosphate ⇌ methylthioribulose-1-phosphate  (cytosol)
   Genes: tvu:AB849_002690

26. S-Methyl-5-thio-D-ribulose-1-phosphate hydro-lyase, EC 4.2.1.109
   methylthioribulose-1-phosphate → 2,3-diketo5-methylthio-1-phosphopentane + H2O  (cytosol)
   Genes: tvu:AB849_002705

27. 2,3-Diketo-5-Methylthiopentyl-1-Phosphate Keto---Enol-Isomerase, EC 3.1.3.77, 5.3.2.5
   2,3-diketo5-methylthio-1-phosphopentane ⇌ 2-Hydroxy-3-keto-5-methylthiopentenyl-1-phosphate  (cytosol)
   Genes: tvu:AB849_002715

28. 2-hydroxy-3-keto-5-methylthiopentenyl-1-phosphate phophatase, EC 3.1.3.77, 3.1.3.87
   2-Hydroxy-3-keto-5-methylthiopentenyl-1-phosphate + H2O → 1,2-dihydroxy-3-keto-5-methylthiopentene + Phosphate  (cytosol)
   Genes: tvu:AB849_002710

29. 1,2-Dihydroxy-5-(Methylthio)Pent-1-En-3-One:Oxygen Oxidoreductase, EC 1.13.11.54
   O2 + 1,2-dihydroxy-3-keto-5-methylthiopentene → Formate + 2 H+ + 4-methylthio 2-oxobutyrate  (cytosol)
   Genes: tvu:AB849_002700

30. Adenosylmethionine Decarboxylase, EC 4.1.1.50
   S-Adenosyl-L-methionine + H+ → CO2 + S-Adenosylmethioninamine  (cytosol)
   Genes: tvu:AB849_006390

31. L-methionine:oxidized-thioredoxin S-oxidoreductase, EC 1.8.4.13, 1.8.4.14
   H2O + L-Methionine + trdox ⇌ L-Methionine S-oxide + trdrd  (cytosol)
   Genes: tvu:AB849_007805

32. L-Methionine methanethiol-lyase (deaminating), EC 4.4.1.11
   H2O + L-Methionine → MTTL + NH3 + 2-Oxobutyrate  (cytosol)
   Genes: pfl:PFL_3514 or cbi:CLJ_B0032 or tvu:AB849_006310

33. Acetyl-CoA:L-homoserine O-acetyltransferase, EC 2.3.1.31
   Acetyl-CoA + L-Homoserine → O-Acetyl-L-homoserine + CoA  (cytosol)
   Genes: mpy:Mpsy_0121 or tvu:AB849_000725

34. D-Cysteine Desulfhydrase, EC 4.4.1.15
   D-Cysteine + H2O → NH3 + Pyruvate + H+ + H2S  (cytosol)
   Genes: rto:RTO_27220 or tvu:AB849_011830

35. L-Serine hydro-lyase (deaminating), EC 4.3.1.17
   L-Serine ⇌ Dehydroalanine + H2O  (cytosol)
   Genes: tvu:AB849_009810 or tvu:AB849_009805

36. 3-Mercaptolactate:NAD+ oxidoreductase, EC 1.1.1.27
   3-Mercaptolactate + NAD ⇌ Mercaptopyruvate + NADH + H+  (cytosol)
   Genes: tvu:AB849_006125

37. Serine Acetyltransferase, EC 2.3.1.30
   Acetyl-CoA + L-Serine ⇌ CoA + O-Acetyl-L-serine  (cytosol)
   Genes: tvu:AB849_004075